Cardiolipin Biosynthesis CL(14:0/15:0/a-17:0/18:0) (SMP0199513, PW201206)

Organism: Homo sapiens
Category: Metabolite Pathway / Metabolic

Description:
Cardiolipin (CL) is an important component of the inner mitochondrial membrane where it constitutes about 20% of the total lipid composition. It is essential for the optimal function of numerous enzymes that are involved in mitochondrial energy metabolism (Wikipedia). Cardiolipin biosynthesis occurs mainly in the mitochondria, but there also exists an alternative synthesis route for CDP-diacylglycerol that takes place in the endoplasmic reticulum. This second route may supplement this pathway. All membrane-localized enzymes are coloured dark green in the image. First, dihydroxyacetone phosphate (or glycerone phosphate) from glycolysis is used by the cytosolic enzyme glycerol-3-phosphate dehydrogenase [NAD(+)] to synthesize sn-glycerol 3-phosphate. Second, the mitochondrial outer membrane enzyme glycerol-3-phosphate acyltransferase esterifies an acyl-group to the sn-1 position of sn-glycerol 3-phosphate to form 1-acyl-sn-glycerol 3-phosphate (lysophosphatidic acid or LPA). Third, the enzyme 1-acyl-sn-glycerol-3-phosphate acyltransferase converts LPA into phosphatidic acid (PA or 1,2-diacyl-sn-glycerol 3-phosphate) by esterifying an acyl-group to the sn-2 position of the glycerol backbone. PA is then transferred to the inner mitochondrial membrane to continue cardiolipin synthesis. Fourth, magnesium-dependent phosphatidate cytidylyltransferase catalyzes the conversion of PA into CDP-diacylglycerol. Fifth, CDP-diacylglycerol--glycerol-3-phosphate 3-phosphatidyltransferase synthesizes phosphatidylglycerophosphate (PGP). Sixth, phosphatidylglycerophosphatase and protein-tyrosine phosphatase dephosphorylates PGP to form phosphatidylglycerol (PG). Last, cardiolipin synthase catalyzes the synthesis of cardiolipin by transferring a phosphatidyl group from a second CDP-diacylglycerol to PG. It requires a divalent metal cation cofactor.

References:
PMID 16678169, PMID 21173190, PMID 22409430, PMID 16460752, PMID 24549054, PMID 7772607, PMID 14702039, PMID 17974005